A KEGG organism pathway
Organism: Salmonella enterica subsp. enterica serovar Typhimurium D23580 (Prokaryotes > Bacteria > Enterobacteria > Salmonella)
Genes are placed on KEGG's reference pathway by orthology. The organism may not use every step.
Only part of this genome's gene assignments is listed here.

Reactions
Succinate + Quinone => Fumarate + Hydroquinone. Quinone + Succinate <=> Hydroquinone + Fumarate (R02164, EC 1.3.5.1). Catalysed by succinate dehydrogenase flavoprotein subunit: STMMW_07911; succinate dehydrogenase iron-sulfur subunit: STMMW_07921; succinate dehydrogenase membrane anchor subunit: STMMW_07901; succinate dehydrogenase flavoprotein subunit: STMMW_42911; succinate dehydrogenase iron-sulfur subunit: STMMW_42901.
Ubiquinone + NADH + H+ => Ubiquinol + NAD+. Ubiquinone + NADH + H+ + 4 H+ <=> Ubiquinol + NAD+ + 4 H+ (R11945, EC 7.1.1.2). Catalysed by NADH-quinone oxidoreductase subunit A: STMMW_23501; NADH-quinone oxidoreductase subunit B: STMMW_23491; NADH-quinone oxidoreductase subunit E: STMMW_23471; NADH-quinone oxidoreductase subunit F: STMMW_23461; NADH-quinone oxidoreductase subunit G: STMMW_23451; NADH-quinone oxidoreductase subunit H: STMMW_23441; NADH-quinone oxidoreductase subunit I: STMMW_23431; NADH-quinone oxidoreductase subunit J: STMMW_23421; NADH-quinone oxidoreductase subunit L: STMMW_23411; NADH-quinone oxidoreductase subunit M: STMMW_23401; NADH-quinone oxidoreductase subunit N: STMMW_23391; NADH-quinone oxidoreductase subunit C/D: STMMW_23481.

Other genes on the map
STMMW_07991: putative membrane protein [K00424; EC 7.1.1.7]
STMMW_04301: probable terminal oxidase subunit I [K00425; EC 7.1.1.7]
STMMW_07971: cytochrome D ubiquinol oxidase subunit I [K00425; EC 7.1.1.7]
STMMW_17841: cytochrome bd-II oxidase subunit I (pseudogene) [K00425; EC 7.1.1.7]
STMMW_04311: probable terminal oxidase subunit II [K00426; EC 7.1.1.7]
STMMW_07981: cytochrome D ubiquinol oxidase subunit II [K00426; EC 7.1.1.7]
STMMW_17851: probable cytochrome oxidase subunit II [K00426; EC 7.1.1.7]
STMMW_25181: ATP-polyphosphate phosphotransferase [K00937; EC 2.7.4.1]
STMMW_43581: inorganic pyrophosphatase [K01507; EC 3.6.1.1]
STMMW_38521: ATP synthase alpha subunit [K02111; EC 7.1.2.2, 7.2.2.1]
STMMW_38501: ATP synthase beta subunit [K02112; EC 7.1.2.2, 7.2.2.1]
STMMW_38511: ATP synthase gamma subunit [K02115]
STMMW_05101: cytochrome o ubiquinol oxidase C subunit [K02257; EC 2.5.1.141]
STMMW_05141: cytochrome o ubiquinol oxidase subunit II [K02297; EC 7.1.1.3]
STMMW_05131: cytochrome O ubiquinol oxidase subunit I [K02298; EC 7.1.1.3]
STMMW_12201: NADH dehydrogenase [K03885; EC 1.6.5.9]

Name of this pathway: Oxidative phosphorylation - Salmonella enterica subsp. enterica serovar Typhimurium D23580
KEGG pathway sev00190
Class: Metabolism > Energy metabolism

Modules complete in this genome
Cytochrome bd ubiquinol oxidase (M00153)
Succinate dehydrogenase, prokaryotes (M00149)
